Carotenoid biosynthesis in an organism or community that the file does not name
Subsystem of AAA027M14 (celawson87/reverseEcology), a genome-scale metabolic model of an organism or community that the file does not name. It holds 3 reactions and 1 gene.
The model file names no subsystems; reactions are grouped by the subsystem or pathway that their identifiers have in BiGG, VMH, KEGG or MetaCyc, so a group may be only a fragment of its pathway.

1. Geranylgeranyl-diphosphate:geranylgeranyl-diphosphate (rxn01489_c), EC 2.5.1.32, 2.5.1.99
   2 Geranylgeranyl diphosphate => PPi + Prephytoene diphosphate  (cytosol)
   Genes: AAA027M14_CDS_487

2. prephytoene diphosphate:geranylgeranyl-diphosphate (rxn05031_c), EC 2.5.1.32
   Prephytoene diphosphate => PPi + Phytoene  (cytosol)
   Genes: AAA027M14_CDS_487

3. prephytoene diphosphate:geranylgeranyl-diphosphate (rxn02945_c), EC 2.5.1.32
   Prephytoene diphosphate => PPi + 15-cis-Phytoene  (cytosol)
   Genes: AAA027M14_CDS_487